incomplete reductive TCA cycle in an organism or community that the file does not name
Subsystem of output (mishakula-group/BioEMMA_article), a genome-scale metabolic model of an organism or community that the file does not name. It holds 15 reactions and 15 genes.

reaction | equation | compartment | EC | gene rule | PMID
rxn00248_c0: (S)-malate:NAD+ oxidoreductase | NAD + L-Malate <-> H+ + NADH + Oxaloacetate | cytosol | 1.1.1.37 | GJPNBCKF_03447 | -
rxn00799_c0: (S)-malate hydro-lyase (fumarate-forming) | L-Malate <-> H2O + Fumarate | cytosol | 4.2.1.2 | GJPNBCKF_00381 or GJPNBCKF_00382 or GJPNBCKF_01814 or GJPNBCKF_01832 or GJPNBCKF_02395 | -
rxn08527_c0: fumarate reductase | Fumarate + Menaquinol 8 -> Succinate + Menaquinone 8 | cytosol | 1.3.5.1 | GJPNBCKF_01846 and GJPNBCKF_01847 and (GJPNBCKF_01849 or GJPNBCKF_03647 or GJPNBCKF_03648) | -
rxn00285_c0: Succinate:CoA ligase (ADP-forming) | ATP + CoA + Succinate <-> Phosphate + ADP + Succinyl-CoA | cytosol | 6.2.1.5 | GJPNBCKF_03643 and GJPNBCKF_03644 | -
rxn31312_c0: 2-oxoglutarate synthase | H+ + CO2 + Succinyl-CoA + 2 Reducedferredoxin <-> 2-Oxoglutarate + CoA + 2 Oxidizedferredoxin | cytosol | 1.2.7.3, 1.2.7.9 | - | -
rxn05938_c0: pyruvate ferredoxin oxidoreductase | H+ + CO2 + Acetyl-CoA + 2 Reducedferredoxin <-> Pyruvate + CoA + 2 Oxidizedferredoxin | cytosol | 1.2.7.1 | GJPNBCKF_03987 | -
rxn00250_c0: Pyruvate:carbon-dioxide ligase (ADP-forming) | Pyruvate + ATP + H2CO3 -> Phosphate + H+ + ADP + Oxaloacetate | cytosol | 6.4.1.1 | - | -
rxn10951_c0: PDH2 | 2 H+ + Pyruvate + CoA + FMN -> CO2 + Acetyl-CoA + FMNH2 | cytosol | 1.2.7.1, 1.2.7.2 | - | -
rxn05940_c0: 2-oxobutanoate:ferredoxin 2-oxidoreductase (CoA-propionylating) | CoA + 2-Oxobutyrate + 2 Oxidizedferredoxin -> H+ + CO2 + Propionyl-CoA + 2 Reducedferredoxin | cytosol | 1.2.7.1, 1.2.7.2 | - | -
rxn09272_c0: fumarate reductase complex (i.e. FRD, involved in anaerobic respiration, repressed in aerobic respiration) | Succinate + Ubiquinone-8 -> Fumarate + Ubiquinol-8 | cytosol | 1.3.5.1 | (GJPNBCKF_01293 or GJPNBCKF_01849 or GJPNBCKF_03647 or GJPNBCKF_03648) and GJPNBCKF_01846 and GJPNBCKF_01847 | -
rxn08528_c0: fumarate reductase | Fumarate + 2-Demethylmenaquinol 8 -> Succinate + 2-Demethylmenaquinone 8 | cytosol | 1.3.5.1 | GJPNBCKF_01846 and GJPNBCKF_01847 and (GJPNBCKF_01849 or GJPNBCKF_03647 or GJPNBCKF_03648) | -
rxn09417_c0: Succinic dehydrogenase | Succinate + Ubiquinone-6 -> Fumarate + Ubiquinol-6 | cytosol | 1.3.5.1 | (GJPNBCKF_01293 or GJPNBCKF_01849 or GJPNBCKF_03647 or GJPNBCKF_03648) and GJPNBCKF_01846 and GJPNBCKF_01847 | -
rxn13706_c0: succinate dehydrogenase (menaquinol 7:0 proton) | Fumarate [cytosol] + mql7 [extracellular space] <-> Succinate [cytosol] + Menaquinone 7 [extracellular space] | several | 1.3.5.1 | GJPNBCKF_01846 and GJPNBCKF_01847 and (GJPNBCKF_01849 or GJPNBCKF_03647 or GJPNBCKF_03648) | -
rxn13707_c0: succinate dehydrogenase (methylmenaquinol 7: 0proton) | Fumarate [cytosol] + methymenaquinol 7 [extracellular space] -> Succinate [cytosol] + methylmenaquinone 7 [extracellular space] | several | 1.3.5.1 | GJPNBCKF_01846 and GJPNBCKF_01847 and (GJPNBCKF_01849 or GJPNBCKF_03647 or GJPNBCKF_03648) | -
rxn01731_c0: Itaconate:CoA ligase (ADP-forming) | H+ + ATP + CoA + Itaconate <-> Phosphate + ADP + Itaconyl-CoA | cytosol | 6.2.1.5 | GJPNBCKF_03643 and GJPNBCKF_03644 | -